Nicotinate and nicotinamide metabolism in Komagataella pastoris
Subsystem of Pichia pastoris (Schwebus/DTU_Biobuilders_2021), a genome-scale metabolic model of Komagataella pastoris. It holds 25 reactions and 10 genes.

1. L-aspartate:oxygen oxidoreductase (r238)
   Oxygen_O2 + L-Aspartate_C4H7NO4 -> H2O2_H2O2 + Iminoaspartate_C4H5NO4  (cytosol)
   Genes: PAS_chr3_0406

2. glycerone phosphate:iminosuccinate alkyltransferase (cyclizing) (r513)
   Glycerone phosphate_C3H7O6P + Iminoaspartate_C4H5NO4 -> 2 H2O_H2O + Orthophosphate_H3PO4 + Pyridine-2,3-dicarboxylate_C7H5NO4  (cytosol)

3. Nicotinate-nucleotide:pyrophosphate phosphoribosyltransferase (r481)
   5-Phospho-alpha-D-ribose 1-diphosphate_C5H13O14P3 + Pyridine-2,3-dicarboxylate_C7H5NO4 -> Diphosphate_P2H4O7 + CO2_CO2 + Nicotinate D-ribonucleotide_C11H15NO9P  (cytosol)
   Genes: PAS_chr3_0915

4. ATP:nicotinamide-nucleotide adenylyltransferase (r630)
   ATP_C10H16N5O13P3 + Nicotinate D-ribonucleotide_C11H15NO9P -> Diphosphate_P2H4O7 + Deamino-NAD+_C21H27N6O15P2  (cytosol)
   Genes: PAS_chr1-4_0181

5. Deamido-NAD+:L-glutamine amido-ligase (AMP-forming) (r1068)
   ATP_C10H16N5O13P3 + H2O_H2O + L-Glutamine_C5H10N2O3 + Deamino-NAD+_C21H27N6O15P2 -> NAD+_C21H28N7O14P2 + Diphosphate_P2H4O7 + AMP_C10H14N5O7P + L-Glutamate_C5H9NO4  (cytosol)
   Genes: PAS_chr4_0233

6. ATP:NAD+ 2'-phosphotransferase (r564)
   ATP_C10H16N5O13P3 + NAD+_C21H28N7O14P2 -> ADP_C10H15N5O10P2 + NADP+_C21H29N7O17P3  (cytosol)
   Genes: PAS_chr4_0912

7. NADP+ 2'-phosphohydrolase (r700)
   H2O_H2O + NADP+_C21H29N7O17P3 -> Orthophosphate_H3PO4 + NAD+_C21H28N7O14P2  (cytosol)

8. NAD+ glycohydrolase (r772)
   H2O_H2O + NAD+_C21H28N7O14P2 <-> ADP-ribose_C15H23N5O14P2 + Nicotinamide_C6H6N2O  (cytosol)

9. Nicotinamide amidohydrolase (r784)
   H2O_H2O + Nicotinamide_C6H6N2O <-> NH3_NH3 + Nicotinate_C6H5NO2  (cytosol)
   Genes: PAS_chr3_0361

10. Nicotinate D-ribonucleoside:orthophosphate ribosyltransferase (r467)
   Orthophosphate_H3PO4 + Nicotinate D-ribonucleoside_C11H14NO6 <-> H+_H + alpha-D-Ribose 1-phosphate_C5H11O8P + Nicotinate_C6H5NO2  (cytosol)
   Genes: PAS_chr1-1_0132

11. Nicotinate D-ribonucleotide:diphosphate phosphoribosyltransferase (r477)
   5-Phospho-alpha-D-ribose 1-diphosphate_C5H13O14P3 + Nicotinate_C6H5NO2 -> Diphosphate_P2H4O7 + Nicotinate D-ribonucleotide_C11H15NO9P  (cytosol)
   Genes: PAS_chr2-1_0221

12. NAD+ phosphohydrolase (r841)
   H2O_H2O + NAD+_C21H28N7O14P2 -> AMP_C10H14N5O7P + Nicotinamide D-ribonucleotide_C11H15N2O8P  (cytosol)
   Genes: PAS_chr1-1_0395

13. ATP:nicotinamide-nucleotide adenylyltransferase (r627)
   ATP_C10H16N5O13P3 + Nicotinamide D-ribonucleotide_C11H15N2O8P -> NAD+_C21H28N7O14P2 + Diphosphate_P2H4O7  (cytosol)
   Genes: PAS_chr1-4_0181

14. Transferring phosphorus-containing groups (r545)
   ATP_C10H16N5O13P3 + Nicotinate D-ribonucleoside_C11H14NO6 -> ADP_C10H15N5O10P2 + Nicotinate D-ribonucleotide_C11H15NO9P  (cytosol)
   Genes: PAS_chr4_0912

15. Transferring phosphorus-containing groups (r546)
   ATP_C10H16N5O13P3 + Nicotinate D-ribonucleoside_C11H14NO6 -> ADP_C10H15N5O10P2 + Nicotinate D-ribonucleotide_C11H15NO9P  (mitochondrion)

16. ATP:nicotinamide-nucleotide adenylyltransferase (r629)
   ATP_C10H16N5O13P3 + Nicotinate D-ribonucleotide_C11H15NO9P -> Diphosphate_P2H4O7 + Deamino-NAD+_C21H27N6O15P2  (mitochondrion)

17. Deamido-NAD+:L-glutamine amido-ligase (AMP-forming) (r1069)
   ATP_C10H16N5O13P3 + H2O_H2O + L-Glutamine_C5H10N2O3 + Deamino-NAD+_C21H27N6O15P2 -> NAD+_C21H28N7O14P2 + Diphosphate_P2H4O7 + L-Glutamate_C5H9NO4 + AMP_C10H14N5O7P  (mitochondrion)

18. ATP:NAD+ 2'-phosphotransferase (r565)
   NAD+_C21H28N7O14P2 + ATP_C10H16N5O13P3 -> ADP_C10H15N5O10P2 + NADP+_C21H29N7O17P3  (mitochondrion)

19. NAD+ phosphohydrolase (r837)
   NAD+_C21H28N7O14P2 + H2O_H2O -> AMP_C10H14N5O7P + Nicotinamide D-ribonucleotide_C11H15N2O8P  (mitochondrion)

20. ATP:nicotinamide-nucleotide adenylyltransferase (r628)
   ATP_C10H16N5O13P3 + Nicotinamide D-ribonucleotide_C11H15N2O8P -> NAD+_C21H28N7O14P2 + Diphosphate_P2H4O7  (mitochondrion)

21. Transferases (r547)
   ATP_C10H16N5O13P3 + Nicotinate D-ribonucleoside_C11H14NO6 -> ADP_C10H15N5O10P2 + Nicotinate D-ribonucleotide_C11H15NO9P  (cytosol)
   Genes: PAS_chr4_0912

22. Transferases (r548)
   ATP_C10H16N5O13P3 + Nicotinate D-ribonucleoside_C11H14NO6 -> ADP_C10H15N5O10P2 + Nicotinate D-ribonucleotide_C11H15NO9P  (mitochondrion)

23. ATP:NADH 2'-phosphotransferase (r587)
   NADH_C21H29N7O14P2 + ATP_C10H16N5O13P3 -> ADP_C10H15N5O10P2 + NADPH_C21H30N7O17P3  (mitochondrion)
   Genes: PAS_chr1-4_0124

24. Nicotinamide amidohydrolase (r783)
   H2O_H2O + Nicotinamide_C6H6N2O <-> NH3_NH3 + Nicotinate_C6H5NO2  (mitochondrion)
   Genes: PAS_chr3_0361

25. Nicotinate D-ribonucleotide:diphosphate phosphoribosyltransferase (r476)
   Nicotinate_C6H5NO2 + 5-Phospho-alpha-D-ribose 1-diphosphate_C5H13O14P3 -> Diphosphate_P2H4O7 + Nicotinate D-ribonucleotide_C11H15NO9P  (mitochondrion)